RNA polymerase - Lysinibacillus sp. PLM2
KEGG pathway lyp03020
Organism: Lysinibacillus sp. PLM2 (Prokaryotes > Bacteria > Bacilli > Lysinibacillus)
The steps and any description are KEGG's general ones. This genome's genes are matched to them by orthology.
Class: Genetic Information Processing > Transcription

[Genes]
* rpoB (MTP04_38050): DNA-directed RNA polymerase subunit beta [K03043; EC 2.7.7.6]
* rpoC (MTP04_38040): DNA-directed RNA polymerase subunit beta' [K03046; EC 2.7.7.6]
* rpoA (MTP04_37670): DNA-directed RNA polymerase subunit alpha [K03040; EC 2.7.7.6]
* rpoZ (MTP04_12170): DNA-directed RNA polymerase subunit omega [K03060; EC 2.7.7.6]
* MTP04_07240: hypothetical protein [K03048]
